De Novo Triacylglycerol Biosynthesis TG(10:0/12:0/i-21:0) (SMP0101271, PW102311)

Organism: Mus musculus
Category: Metabolic

Description
A triglyceride (TG, triacylglycerol, TAG, or triacylglyceride) is an ester derived from glycerol and three fatty acids. Triglycerides are the main constituents of body fat in humans and other animals, as well as vegetable fat. They are also present in the blood to enable the bidirectional transference of adipose fat and blood glucose from the liver, and are a major component of human skin oils (Wikipedia). De novo biosynthesis of triglycerides is also known as the phosphatidic acid pathway, and it is mainly associated with the liver and adipose tissue. All membrane-localized enzymes are coloured dark green in the image. First, dihydroxyacetone phosphate (or glycerone phosphate) from glycolysis is used by the cytosolic enzyme glycerol-3-phosphate dehydrogenase [NAD(+)] to synthesize sn-glycerol 3-phosphate. Second, the mitochondrial outer membrane enzyme glycerol-3-phosphate acyltransferase esterifies an acyl-group to the sn-1 position of sn-glycerol 3-phosphate to form 1-acyl-sn-glycerol 3-phosphate (lysophosphatidic acid or LPA). The next three steps are localized to the endoplasmic reticulum membrane. The enzyme 1-acyl-sn-glycerol-3-phosphate acyltransferase converts LPA into phosphatidic acid (1,2-diacyl-sn-glycerol 3-phosphate) by esterifying an acyl-group to the sn-2 position of the glycerol backbone. Next, magnesium-dependent phosphatidate phosphatase catalyzes the conversion of phosphatidic acid into diacylglycerol. Last, the enzyme diacylglycerol O-acyltransferase synthesizes triacylglycerol from diacylglycerol and a fatty acyl-CoA.

Reactions
1. NADH + Dihydroxyacetone phosphate + Hydrogen Ion => NAD + Glycerol 3-phosphate; enzyme: Glycerol-3-phosphate dehydrogenase [NAD(+)], cytoplasmic (Gpd1)
2. Decanoyl-CoA + Glycerol 3-phosphate => Coenzyme A + LPA(10:0/0:0); enzyme: Glycerol-3-phosphate acyltransferase 1, mitochondrial (Gpam)
3. Transport: LPA(10:0/0:0) [Mitochondrial Outer Membrane] => LPA(10:0/0:0) [Endoplasmic Reticulum Membrane]
4. Lauroyl-CoA + LPA(10:0/0:0) => Coenzyme A + PA(10:0/12:0); enzyme: 1-acyl-sn-glycerol-3-phosphate acyltransferase beta (Agpat2)
5. PA(10:0/12:0) + Water => DG(10:0/12:0/0:0) + Phosphate; enzyme: Phosphatidate phosphatase LPIN1 (Lpin1)
6. Isoheneicosanoyl-CoA + DG(10:0/12:0/0:0) => Coenzyme A + TG(10:0/12:0/i-21:0); enzyme: Diacylglycerol O-acyltransferase 1 (Dgat1)

Linked pathways
Glycolysis via Dihydroxyacetone phosphate

Proteins
Diacylglycerol O-acyltransferase 1 (Dgat1, Q9Z2A7); Glycerol-3-phosphate acyltransferase 1, mitochondrial (Gpam, Q61586); Phosphatidate phosphatase LPIN1 (Lpin1, Q91ZP3); 1-acyl-sn-glycerol-3-phosphate acyltransferase beta (Agpat2, Q8K3K7); Glycerol-3-phosphate dehydrogenase [NAD(+)], cytoplasmic (Gpd1, P13707)

Metabolites
Coenzyme A; DG(10:0/12:0/0:0); Decanoyl-CoA; Dihydroxyacetone phosphate; Glycerol 3-phosphate; Hydrogen Ion; Isoheneicosanoyl-CoA; LPA(10:0/0:0); Lauroyl-CoA; NAD; NADH; PA(10:0/12:0); Phosphate; TG(10:0/12:0/i-21:0); Water